AGORA 1.03 Bifidobacterium longum infantis ATCC 15697: Phenylalanine metabolism
Organism: Bifidobacterium longum infantis ATCC 15697
11 reactions and 11 genes.

reaction | equation | compartment | EC | gene rule | PMID
DDPA: 3-deoxy-D-arabino-heptulosonate 7-phosphate synthetase | D-Erythrose 4-phosphate + H2O + Phosphoenolpyruvate -> 2-Dehydro-3-deoxy-D-arabino-heptonate 7-phosphate + phosphate | cytosol | 2.5.1.54 | 391904.5.peg.357 and 391904.5.peg.359 | -
DHQS: 3-dehydroquinate synthase | 2-Dehydro-3-deoxy-D-arabino-heptonate 7-phosphate -> 3-Dehydroquinate + phosphate | cytosol | 4.2.3.4 | 391904.5.peg.1611 | -
DHQTi: 3-dehydroquinate dehydratase, irreversible | 3-Dehydroquinate -> 3-Dehydroshikimate + H2O | cytosol | 4.2.1.10 | 391904.5.peg.1610 | -
SHK3Dr: shikimate dehydrogenase | 3-Dehydroshikimate + H+ + NADPH <-> NADP+ + Shikimate | cytosol | 1.1.1.25, 1.1.1.282 | 391904.5.peg.1079 | -
SHKK: shikimate kinase | ATP + Shikimate -> ADP + H+ + Shikimate 5-phosphate | cytosol | 2.7.1.71 | 391904.5.peg.1611 | -
PSCVT: 3-phosphoshikimate 1-carboxyvinyltransferase | Phosphoenolpyruvate + Shikimate 5-phosphate <-> 5-O-(1-Carboxyvinyl)-3-phosphoshikimate + phosphate | cytosol | 2.5.1.19 | 391904.5.peg.1741 | -
CHORS: chorismate synthase | 5-O-(1-Carboxyvinyl)-3-phosphoshikimate -> chorismate + phosphate | cytosol | 4.2.3.5 | 391904.5.peg.1612 | -
CHORM: chorismate mutase | chorismate -> Prephenate | cytosol | 5.4.99.5 | 391904.5.peg.273 | -
LARGNAT: L-arogenate:2-oxoglutarate aminotransferase | L-Arogenate + Oxaloacetate <-> L-aspartate(1-) + Prephenate | cytosol | - | 391904.5.peg.1452 | -
PPNDH: prephenate dehydratase | H+ + Prephenate -> CO2 + H2O + keto-phenylpyruvate | cytosol | 4.2.1.51, 4.2.1.91 | 391904.5.peg.922 | -
PHETA1: Phenylalanine Transaminase | 2-Oxoglutarate + L-phenylalanine <-> L-glutamate(1-) + keto-phenylpyruvate | cytosol | 2.6.1.1, 2.6.1.5, 2.6.1.57 | 391904.5.peg.1452 or 391904.5.peg.824 | -